THIAZOLE-SYN-GS1 in an organism or community that the file does not name
Subsystem of F_prausnitzii_A2165 (cumbof/muODE), a genome-scale metabolic model of an organism or community that the file does not name. It holds 3 reactions and 4 genes.

- H+ + Pyruvate + Glyceraldehyde3-phosphate => CO2 + 1-deoxy-D-xylulose5-phosphate in the cytosol. 1-Deoxy-D-xylulose-5-phosphate pyruvate-lyase (carboxylating) (EC 2.2.1.7), encoded by CP022479_1_267. KEGG R05636; MetaNetX MNXR97831.
- L-Cysteine + a [ThiI sulfur-carrier protein]-L-cysteine => L-Alanine + a ThiI persulfide in the cytosol. RXN-9787 (EC 2.8.1.7), encoded by CP022479_1_1994 or CP022479_1_306 or CP022479_1_979.
- 2 Reducedferredoxin + a ThiI persulfide + Adenylated-ThiS-Proteins => AMP + 2 Oxidizedferredoxin + a [ThiI sulfur-carrier protein]-L-cysteine + C-terminal Gly-NH-CH(2)-C(O)SH residue in the cytosol. RXN-9788 (EC 2.8.1.7), encoded by CP022479_1_1994 or CP022479_1_306 or CP022479_1_979.